Cardiolipin Biosynthesis CL(20:3(11Z,14Z,17Z)/22:5(4Z,7Z,10Z,13Z,16Z)/18:0/20:5(5Z,8Z,11Z,14Z,17Z)) (SMP0340193)

Organism: Mus musculus
Category: Metabolite Pathway / Metabolic

Summary
Cardiolipin (CL) is an important component of the inner mitochondrial membrane where it constitutes about 20% of the total lipid composition. It is essential for the optimal function of numerous enzymes that are involved in mitochondrial energy metabolism (Wikipedia). Cardiolipin biosynthesis occurs mainly in the mitochondria, but there also exists an alternative synthesis route for CDP-diacylglycerol that takes place in the endoplasmic reticulum. This second route may supplement this pathway. All membrane-localized enzymes are coloured dark green in the image. First, dihydroxyacetone phosphate (or glycerone phosphate) from glycolysis is used by the cytosolic enzyme glycerol-3-phosphate dehydrogenase [NAD(+)] to synthesize sn-glycerol 3-phosphate. Second, the mitochondrial outer membrane enzyme glycerol-3-phosphate acyltransferase esterifies an acyl-group to the sn-1 position of sn-glycerol 3-phosphate to form 1-acyl-sn-glycerol 3-phosphate (lysophosphatidic acid or LPA). Third, the enzyme 1-acyl-sn-glycerol-3-phosphate acyltransferase converts LPA into phosphatidic acid (PA or 1,2-diacyl-sn-glycerol 3-phosphate) by esterifying an acyl-group to the sn-2 position of the glycerol backbone. PA is then transferred to the inner mitochondrial membrane to continue cardiolipin synthesis. Fourth, magnesium-dependent phosphatidate cytidylyltransferase catalyzes the conversion of PA into CDP-diacylglycerol. Fifth, CDP-diacylglycerol--glycerol-3-phosphate 3-phosphatidyltransferase synthesizes phosphatidylglycerophosphate (PGP). Sixth, phosphatidylglycerophosphatase and protein-tyrosine phosphatase dephosphorylates PGP to form phosphatidylglycerol (PG). Last, cardiolipin synthase catalyzes the synthesis of cardiolipin by transferring a phosphatidyl group from a second CDP-diacylglycerol to PG. It requires a divalent metal cation cofactor.

References
PMID 3027100, PMID 3755721, PMID 3015943, PMID 1721057, PMID 16682971, PMID 16141072